EMBL GEMs Clostridium pasteurianum BC1, a genome-scale metabolic model of Clostridium pasteurianum BC1: subsystems with one or two reactions
The model file names no subsystems; reactions are grouped by the subsystem or pathway that their identifiers have in BiGG, VMH, KEGG or MetaCyc, so a group may be only a fragment of its pathway.

- 2-Oxoglutarate + H+ + Isochorismate -> 2-Succinyl-6-hydroxy-2,4-cyclohexadiene-1-carboxylate + CO2 + Pyruvate in the cytosol. 2 succinyl 6 hydroxy 2 4 cyclohexadiene 1 carboxylate synthase (EC 2.2.1.9, 2.5.1.64, 4.1.1.71), encoded by WP_015615187.1.
Subsystem: Ubiquinone and other terpenoid-quinone biosynthesis

- Coenzyme A + 3-Oxoadipyl-CoA -> Acetyl-CoA + Succinyl-CoA in the cytosol. 3-oxoadipyl-CoA thiolase (EC 2.3.1.174), encoded by WP_015617372.1.
Subsystem: Benzoate degradation

- Acetyl-CoA + Decanoyl CoA <-> 3-Oxododecanoyl-CoA + Coenzyme A in the cytosol. Acetyl CoA C acyltransferase  decanoyl CoA (EC 2.3.1.16), no gene assigned.
- Nicotinamide adenine dinucleotide + Decanoyl CoA <-> Trans-Dec-2-enoyl-CoA + H+ + Nicotinamide adenine dinucleotide - reduced in the cytosol. Acyl CoA dehydrogenase  decanoyl CoA (EC 1.1.1, 1.3.99.3), encoded by WP_015614717.1 or WP_015615466.1.
Subsystem: Lipids

- N-Acetyl-D-glucosamine 6-phosphate <-> N-Acetyl-D-glucosamine 1-phosphate in the cytosol. Phosphoacetylglucosamine mutase (EC 5.4.2.3), no gene assigned.
Subsystem: Aminosugars metabolism

- Acyl carrier protein + H2O -> Apoprotein + H+ + Pantetheine 4'-phosphate in the cytosol. [acyl-carrier-protein] phosphodiesterase (EC 3.1.4.14), encoded by WP_015617680.1.
Subsystem: Vitamins & Cofactor Biosynthesis

- Coenzyme A + H2O -> 2 H+ + Pantetheine 4'-phosphate + Adenosine 3',5'-bisphosphate in the cytosol. Acyl Carrier Protein Synthase (EC 3.6.1.-), encoded by WP_015613552.1.
- 3 Menaquinone 8 + Protoporphyrinogen IX -> 3 Menaquinol 8 + Protoporphyrin in the cytosol. Protoporphyrinogen oxidase (anaerobic, menaquinone), encoded by WP_015613868.1.
Subsystem: Vitamins and Cofactor Biosynthesis

- 5-amino-1-(5-phospho-D-ribosyl)imidazole + CO2 <-> 5-amino-1-(5-phospho-D-ribosyl)imidazole-4-carboxylate + H+ in the cytosol. Phosphoribosylaminoimidazole carboxylase (EC 4.1.1.21), encoded by WP_015615245.1.
Subsystem: IMP Biosynthesis

- 2-Oxoglutarate + D-Alanine <-> D-Glutamate + Pyruvate in the cytosol. D-alanine transaminase (EC 2.6.1.21), encoded by WP_015617810.1.
Subsystem: Stickland Reaction

- D-Glyceraldehyde + H+ + Nicotinamide adenine dinucleotide phosphate - reduced -> Glycerol + Nicotinamide adenine dinucleotide phosphate in the cytosol. Alcohol dehydrogenase  glycerol  NADP (EC 1.1.1.72), encoded by WP_015615853.1 or WP_015617700.1.
- ATP + Dihydroxyacetone -> ADP + Dihydroxyacetone phosphate + H+ in the cytosol. Dihydroxyacetone kinase (EC 2.7.1.29), encoded by WP_015616818.1 or WP_080648284.1.
Subsystem: Glycerolipid metabolism

- Allantoin [extracellular space] + H+ [extracellular space] <-> Allantoin [cytosol] + H+ [cytosol]. Allantoin transport in via proton symport, encoded by WP_015614383.1.
- ATP + IDP -> ADP + ITP in the cytosol. Nucleoside diphosphate kinase  ATPIDP (EC 2.7.4.6), encoded by WP_015616416.1.
Subsystem: Purine metabolism

- Chorismate + Ammonium -> Anthranilate + H+ + H2O + Pyruvate in the cytosol. Anthranilate synthase 2 (EC 4.1.3.27), encoded by WP_015616567.1 and WP_015616568.1.
Subsystem: Phenylalanine, tyrosine and tryptophan biosynthesis

- L-Arginine + H2O -> Ornithine + Urea in the cytosol. Arginase (EC 3.5.3.1), encoded by WP_015614916.1.
Subsystem: Urea cycle/amino group metabolism

- Betaine aldehyde + H2O + Nicotinamide adenine dinucleotide -> Glycine betaine + 2 H+ + Nicotinamide adenine dinucleotide - reduced in the cytosol. Betaine-aldehyde dehydrogenase (EC 1.2.1.8), encoded by WP_015617045.1.
Subsystem: Glycine, serine and threonine metabolism

- Phosphate + Cellobiose <-> D-Glucose 1-phosphate + D-Glucose in the cytosol. Cellobiose phosphorylase (EC 2.4.1.20), encoded by WP_015614505.1.
Subsystem: Cellulose Metabolism

- Choline + Nicotinamide adenine dinucleotide -> Betaine aldehyde + H+ + Nicotinamide adenine dinucleotide - reduced in the cytosol. Choline dehydrogenase (EC 1.1.1.1), encoded by WP_015614289.1.
Subsystem: Other Amino Acid Metabolism

- Choline + Flavin adenine dinucleotide oxidized -> Betaine aldehyde + Flavin adenine dinucleotide reduced in the cytosol. Choline dehydrogenase  FAD dependent (EC 1.1.99.1), encoded by WP_015614289.1.
Subsystem: Other function

- H2O + Choline sulfate -> Choline + H+ + Sulfate in the cytosol. CHOLINE-SULFATASE-RXN (EC 3.1.6.6), encoded by WP_015617159.1.
Subsystem: Alternate Carbon and Nitrogen source, Amines and Polyamines Metabolism

- 2-Dehydro-3-deoxy-D-gluconate [extracellular space] + H+ [extracellular space] <-> 2-Dehydro-3-deoxy-D-gluconate [cytosol] + H+ [cytosol]. 2-dehydro-3-deoxy-D-gluconate transport via proton symport, reversible, encoded by WP_015614167.1 or WP_015617701.1.
- H+ [extracellular space] + D-Sorbitol [extracellular space] -> H+ [cytosol] + D-Sorbitol [cytosol]. D sorbitol transport in via proton symport, encoded by WP_015617665.1.
Subsystem: Secondary transporters

- Dihydroneopterin -> Glycolaldehyde + 2 Amino 4 hydroxy 6 hydroxymethyl 7 8 dihydropteridine in the cytosol. Dihydroneopterin aldolase, encoded by WP_015613680.1.
- 4-Aminobenzoate + 2 Amino 4 hydroxy 6 hydroxymethyl 7 8 dihydropteridine -> Dihydropteroate + H2O in the cytosol. Dihydropteroate synthase, encoded by WP_041711107.1.
Subsystem: Folate biosynthesis

- (S)-Dihydroorotate + Menaquinone 6 <-> Orotate + Menaquinol 6 in the cytosol. DHORD3 (EC 1.3.3.1), no gene assigned.
Subsystem: UTP/CTP de novo Synthesis

- GTP + 3 H2O -> Formate + 2 H+ + Diphosphate + 2 5 Diamino 6 hydroxy 4 5 phosphoribosylamino pyrimidine in the cytosol. GTP cyclohydrolase II, encoded by WP_015613613.1.
- H+ + H2O + 2 5 Diamino 6 hydroxy 4 5 phosphoribosylamino pyrimidine -> 5-Amino-6-(5'-phosphoribosylamino)uracil + Ammonium in the cytosol. Diaminohydroxyphosphoribosylaminopyrimidine deaminase, encoded by WP_015613615.1.
Subsystem: Riboflavin metabolism

- Farnesyl diphosphate + 7 Isopentenyl diphosphate -> 7 Diphosphate + All trans Decaprenyl diphosphate in the cytosol. Decaprenyl synthase (EC 2.5.1.91), encoded by WP_015615990.1.
- Isopentenyl diphosphate + All trans Decaprenyl diphosphate -> Diphosphate + Undecaprenyl diphosphate in the cytosol. Undecaprenyl-diphosphate synthase, encoded by WP_015615990.1.
Subsystem: Polyprenyl Metabolism

- ATP + 7 Coenzyme A + 6 Flavin adenine dinucleotide oxidized + 6 H2O + 6 Nicotinamide adenine dinucleotide + Tetradecanoate (n-C14:0) -> 7 Acetyl-CoA + AMP + 6 Flavin adenine dinucleotide reduced + 6 H+ + 6 Nicotinamide adenine dinucleotide - reduced + Diphosphate in the cytosol. Fatty acid oxidation (tetradecanoate), no gene assigned.
- ATP + 8 Coenzyme A + 7 Flavin adenine dinucleotide oxidized + 7 H2O + Hexadecanoate (n-C16:0) + 7 Nicotinamide adenine dinucleotide -> 8 Acetyl-CoA + AMP + 7 Flavin adenine dinucleotide reduced + 7 H+ + 7 Nicotinamide adenine dinucleotide - reduced + Diphosphate in the cytosol. Fatty acid oxidation (n-C16:0), no gene assigned.
Subsystem: Fatty Acid Metabolism

- CO2 + H+ + Ferredoxin (reduced form 4:2) -> Formate + Ferredoxin (oxidized form 4:2) in the cytosol. Formate Dehydrogenase(Ferredoxin dependent), encoded by WP_015614322.1.
Subsystem: Wood Ljungadhl Pathway

- Methanesulfonate + O2 + Flavin mononucleotide reduced -> Formaldehyde + FMN + H+ + H2O + Sulfite in the cytosol. FmnRD dependent monooxygenase  methanesulfonate, no gene assigned.
- 4 H+ + 3 Nicotinamide adenine dinucleotide phosphate - reduced + Sulfite -> 3 H2O + Hydrogen sulfide + 3 Nicotinamide adenine dinucleotide phosphate in the cytosol. Sulfite reductase  NADPH2 (EC 1.8.1.2), encoded by WP_015617264.1.
Subsystem: Phosphate and sulfur

- FMN + H+ + Nicotinamide adenine dinucleotide phosphate - reduced -> Nicotinamide adenine dinucleotide phosphate + Flavin mononucleotide reduced in the cytosol. FMN reductase  NADPH dependent, encoded by WP_015617173.1.
Subsystem: Membrane bioenergetics

- Glycolate + O2 -> Glyoxylate + Hydrogen peroxide in the cytosol. Glycolate oxidase (EC 1.1.3.15), encoded by WP_015615019.1 or WP_015616430.1.
Subsystem: Glyoxylate and dicarboxylate metabolism

- (R)-S-Lactoylglutathione <-> Reduced glutathione + Methylglyoxal in the cytosol. Glyoxalase I; Ni-dependent (EC 4.4.1.5), encoded by WP_015614902.1.
Subsystem: Calvin cycle/Pentose phosphate pathway

- 2 H+ + Nicotinamide adenine dinucleotide - reduced + Hydroxylamine -> H2O + Nicotinamide adenine dinucleotide + Ammonium in the cytosol. Hydroxylamine reductase (EC 1.7.99.1), encoded by WP_080648379.1.
Subsystem: Nitrite metabolism

- Isocitrate + Nicotinamide adenine dinucleotide <-> 2-Oxoglutarate + CO2 + Nicotinamide adenine dinucleotide - reduced in the cytosol. Isocitrate dehydrogenase (NAD) (EC 1.1.1.41), encoded by WP_015616506.1.
Subsystem: Citrate cycle (TCA cycle)

- 14 H2O + Laminarin (n=30 repeat units, beta -1,3 glc) -> 15 Laminaribiose in the extracellular space. Laminarinase (extracellular), encoded by WP_015613743.1.
Subsystem: Laminarine Metabolism

- GTP + H+ + D-Mannose 1-phosphate -> GDP-D-mannose + Diphosphate in the cytosol. Mannose 1 phosphate guanylyltransferase (EC 2.7.7.13), encoded by WP_015613655.1.
- Nicotinamide adenine dinucleotide + D-Sorbitol -> D-Fructose + H+ + Nicotinamide adenine dinucleotide - reduced in the cytosol. D sorbitol dehydrogenase  D fructose producing (EC 1.1.1.15), encoded by WP_015615279.1.
Subsystem: Fructose and mannose metabolism

- H+ + Nicotinamide adenine dinucleotide phosphate - reduced + 0.5 O2 -> H2O + Nicotinamide adenine dinucleotide phosphate in the cytosol. Mehler reaction (EC 1.6.3.2), encoded by WP_015614363.1.
Subsystem: Photosynthesis

- Nicotinamide adenine dinucleotide + D-Mannitol -> D-Fructose + H+ + Nicotinamide adenine dinucleotide - reduced in the cytosol. Mannitol dehydrogenase (fructose) (EC 1.1.1.67), encoded by WP_015615279.1.
- Nicotinamide adenine dinucleotide + D-Mannitol <-> H+ + D-Mannose + Nicotinamide adenine dinucleotide - reduced in the cytosol. Mannitol dehydrogenase (EC 1.1.1.255), encoded by WP_015615279.1.
Subsystem: Mannitol Metabolism

- H+ + Nicotinamide adenine dinucleotide phosphate - reduced + Menaquinone 6 -> Nicotinamide adenine dinucleotide phosphate + Menaquinol 6 in the cytosol. NADPHQR, encoded by WP_015617412.1.
Subsystem: Respiratory chain

- H+ + Nicotinate + 5-Phospho-alpha-D-ribose 1-diphosphate -> Nicotinate D-ribonucleotide + Diphosphate in the cytosol. NAPRTase (EC 2.4.2.11), encoded by WP_015616404.1.
Subsystem: Nicotinate and nicotinamide metabolism

- ATP + H2O -> ADP + H+ + Phosphate in the cytosol. Nucleoside-triphosphatase (ATP) (EC 3.6.4.9), encoded by WP_015614450.1 or WP_015615377.1 or WP_015615622.1 or WP_015616369.1.
- ATP + H2O -> ADP + H+ + Phosphate in the cytosol. ATP maintenance requirement (EC 3.6.1.15, 3.6.1.3, 3.6.1.5), spontaneous (no gene).
Subsystem: Biomass and maintenance functions

- 5 H+ + Nitrite + 2 Ferredoxin (reduced form 4:2) -> H2O + 2 Ferredoxin (oxidized form 4:2) + Hydroxylamine in the cytosol. Nitrite Reductase (hydroxylamine forming), no gene assigned.
Subsystem: Nitrate Reduction Pathway

- Glyceraldehyde 3-phosphate + L-Glutamine + Alpha-D-Ribose 5-phosphate -> L-Glutamate + H+ + 3 H2O + Phosphate + Pyridoxal 5'-phosphate in the cytosol. Pyridoxal-5-phosphate synthase, encoded by WP_015616120.1 and WP_015616121.1.
- N2-Acetyl-L-ornithine + L-Glutamate <-> N-Acetyl-L-glutamate + Ornithine in the cytosol. Ornithine transacetylase (EC 2.3.1.35), encoded by WP_015616226.1 or WP_015617189.1.
Subsystem: Amino Acid Metabolism

- ATP + Bicarbonate + Pyruvate -> ADP + H+ + Oxaloacetate + Phosphate in the cytosol. Pyruvate carboxylase (EC 6.4.1.1), encoded by WP_015615800.1 or WP_015617389.1.
Subsystem: TCA cycle

- ATP + Diphosphate -> ADP + Inorganic triphosphate in the cytosol. Polyphosphate kinase, encoded by WP_015616336.1 or WP_080648362.1.
- ATP + Phosphate -> ADP + Diphosphate in the cytosol. Polyphosphate kinase, encoded by WP_080648362.1.
Subsystem: Respiration

- 399 H2O + Pullulan (n=1200 repeat units, alpha-1,4 and alph-1,6 bounds) -> 400 Maltotriose in the extracellular space. Pullulane hydrolysis by alpha-1,6 pullulanase and ?, encoded by WP_015614738.1.
Subsystem: Starch metabolism

- ATP [cytosol] + H2O [cytosol] + Raffinose [extracellular space] -> ADP [cytosol] + H+ [cytosol] + Phosphate [cytosol] + Raffinose [cytosol]. Raffinose transport via ABC system (import), no gene assigned.
Subsystem: ATP-driven transport

- H2O + Raffinose -> D-Fructose + Melibiose in the cytosol. Raffinose hydrolyzing enzyme (EC 3.2.1.26), encoded by WP_015614249.1 or WP_015614362.1 or WP_015617017.1.
Subsystem: Raffinose Metabolism

- ATP + D-Ribulose -> ADP + H+ + D-Ribulose 5-phosphate in the cytosol. RBK Dr (EC 2.7.1.16, 2.7.1.47), no gene assigned.
Subsystem: Pentose and glucuronate interconversions

- D-Fructose 6-phosphate + UDPglucose -> H+ + Sucrose 6-phosphate + UDP in the cytosol. Sucrose phosphate synthase (EC 2.4.1.14), encoded by WP_015613691.1.
Subsystem: Glycogen and sucrose metabolism

- Pyruvate + L-Serine <-> L-Alanine + Hydroxypyruvate in the cytosol. Serine-pyruvate aminotransferase (EC 2.6.1.51), encoded by WP_015613546.1.
Subsystem: Alanine, aspartate and glutamate metabolism

- H+ + Nicotinamide adenine dinucleotide phosphate - reduced + Succinyl-CoA <-> Coenzyme A + Nicotinamide adenine dinucleotide phosphate + Succinic semialdehyde in the cytosol. Succinyl-coA reductase (NADPH) (EC 1.2.1.76), encoded by WP_015617045.1.
Subsystem: Oxidoreduction of electron transfer metabolites

- DTDP-L-rhamnose + Nicotinamide adenine dinucleotide phosphate <-> DTDP-4-dehydro-6-deoxy-L-mannose + H+ + Nicotinamide adenine dinucleotide phosphate - reduced in the cytosol. DTDP-4-dehydrorhamnose reductase (EC 1.1.1.133), encoded by WP_015616148.1.
Subsystem: Lipopolysaccharide biosynthesis

- Hydrogen peroxide + Reduced thioredoxin -> 2 H2O + Oxidized thioredoxin in the cytosol. Hydrogen peroxide reductase (thioredoxin) (EC 1.11.1.16), encoded by WP_015613547.1 and WP_015617438.1.
Subsystem: Cofactor and Prosthetic Group Metabolism

- H2O + Thiamin -> 4-Amino-5-hydroxymethyl-2-methylpyrimidine + 4-Methyl-5-(2-hydroxyethyl)-thiazole + H+ in the cytosol. Thiaminase (EC 3.5.99.2), no gene assigned.
Subsystem: Thiamine metabolism

- 2-Oxoglutarate + L-Tryptophan <-> L-Glutamate + Indolepyruvate in the cytosol. Tryptophan transaminase (EC 2.6.1.27), encoded by WP_015614106.1 or WP_015617104.1 or WP_015617828.1 or WP_041710801.1.
Subsystem: Tryptophan metabolism

- H2O + UDP-N-acetyl-D-glucosamine -> N-Acetyl-D-mannosamine + H+ + UDP in the cytosol. UDP-N-acetyl-D-glucosamine 2-epimerase (Hydrolysis) (EC 5.1.3.7), encoded by WP_015617373.1.
Subsystem: Aminosugar metabolism

- 2 H+ + H2O + Urea -> CO2 + 2 Ammonium in the cytosol. Urease (EC 3.5.1.5), no gene assigned.
Subsystem: UREA CYCLE